1262881.0 (lanl/friendlyNets): Transport
Organism: Eubacterium sp. CAG:161
75 reactions and 67 genes.
The model file names no subsystems; reactions are grouped by the subsystem or pathway that their identifiers have in BiGG, VMH, KEGG or MetaCyc, so a group may be only a fragment of its pathway.

1. D-galactose transport via ABC system
   Galactose [extracellular space] + H2O [cytosol] + ATP [cytosol] -> Galactose [cytosol] + ADP [cytosol] + Phosphate [cytosol] + H+ [cytosol]
   Genes: CCY69887.1 or CCY69891.1 or CCY69885.1 or CCY69886.1

2. L-methionine R-oxide transport via ABC system
   L-methionine R-oxide [extracellular space] + H2O [cytosol] + ATP [cytosol] -> L-methionine R-oxide [cytosol] + ADP [cytosol] + Phosphate [cytosol] + H+ [cytosol]
   Genes: CCY69341.1 and CCY69339.1

3. Lead (Pb+2) ABC transporter
   Pb [cytosol] + H2O [cytosol] + ATP [cytosol] -> Pb [extracellular space] + ADP [cytosol] + Phosphate [cytosol] + H+ [cytosol]
   Genes: CCY70486.1 or CCY70824.1 or CCY70562.1

4. salicin transport via PEP:Pyr PTS
   Salicin [extracellular space] + Phosphoenolpyruvate [cytosol] <-> Salicin-6P [cytosol] + Pyruvate [cytosol]
   Genes: CCY69102.1

5. D-glucosamine transport via PEP:Pyr PTS
   GLUM [extracellular space] + Phosphoenolpyruvate [cytosol] <-> D-Glucosamine phosphate [cytosol] + Pyruvate [cytosol]
   Genes: CCY69102.1

6. D-fructose transport via PEP:Pyr PTS
   D-Fructose [extracellular space] + Phosphoenolpyruvate [cytosol] <-> D-fructose-1-phosphate [cytosol] + Pyruvate [cytosol]
   Genes: CCY69811.1 or CCY69107.1 or CCY69105.1 or CCY69811.1 or CCY69107.1 or CCY69107.1 or (CCY69102.1 and CCY69811.1)

7. mannitol transport via PEP:Pyr PTS
   D-Mannitol [extracellular space] + Phosphoenolpyruvate [cytosol] <-> D-mannitol-1-phosphate [cytosol] + Pyruvate [cytosol]
   Genes: CCY69102.1

8. maltose transport via PEP:Pyr PTS
   Maltose [extracellular space] + Phosphoenolpyruvate [cytosol] <-> maltose-6-phosphate [cytosol] + Pyruvate [cytosol]
   Genes: CCY69102.1

9. sucrose transport via PEP:Pyr PTS
   Sucrose [extracellular space] + Phosphoenolpyruvate [cytosol] <-> 6-Phosphosucrose [cytosol] + Pyruvate [cytosol]
   Genes: CCY69102.1

10. Galactitol transport via PEP:Pyr PTS
   Dulcose [extracellular space] + Phosphoenolpyruvate [cytosol] <-> Galactitol 1-phosphate [cytosol] + Pyruvate [cytosol]
   Genes: CCY69102.1

11. N-Acetyl-D-glucosamine transport via PEP:Pyr PTS
   N-Acetyl-D-glucosamine [extracellular space] + Phosphoenolpyruvate [cytosol] <-> Pyruvate [cytosol] + N-Acetyl-D-glucosamine 6-phosphate [cytosol]
   Genes: CCY69102.1

12. arbutin transport via PEP:Pyr PTS
   Ursin [extracellular space] + Phosphoenolpyruvate [cytosol] <-> Arbutin-6P [cytosol] + Pyruvate [cytosol]
   Genes: CCY69102.1

13. D-sorbitol transport via PEP:Pyr PTS (periplasm)
   Sorbitol [extracellular space] + Phosphoenolpyruvate [cytosol] <-> Sorbitol 6-phosphate [cytosol] + Pyruvate [cytosol]
   Genes: CCY69102.1

14. D-mannose transport via PEP:Pyr PTS
   D-Mannose [extracellular space] + Phosphoenolpyruvate [cytosol] <-> D-mannose-6-phosphate [cytosol] + Pyruvate [cytosol]
   Genes: CCY69102.1

15. D-glucose transport via PEP:Pyr PTS
   D-Glucose [extracellular space] + Phosphoenolpyruvate [cytosol] <-> Pyruvate [cytosol] + D-glucose-6-phosphate [cytosol]
   Genes: CCY70710.1 or CCY69104.1 or CCY68904.1 or CCY69102.1

16. trehalose transport via PEP:Pyr PTS
   TRHL [extracellular space] + Phosphoenolpyruvate [cytosol] <-> Pyruvate [cytosol] + Trehalose 6-phosphate [cytosol]
   Genes: CCY70396.1 or CCY69102.1 or CCY70396.1

17. Na+/Proline-L symporter
   L-Proline [extracellular space] + Na+ [extracellular space] <-> L-Proline [cytosol] + Na+ [cytosol]
   Genes: CCY69546.1 or CCY69914.1

18. Cadmium-translocating P-type ATPase, EC 3.6.3.3, 3.6.3.46, 3.A.3.-.-
   Cd2+ [cytosol] + H2O [cytosol] + ATP [cytosol] -> Cd2+ [extracellular space] + ADP [cytosol] + Phosphate [cytosol] + H+ [cytosol]
   Genes: CCY70486.1 or CCY70824.1 or CCY70562.1

19. Na+/glutamate symport
   L-Glutamate [extracellular space] + Na+ [extracellular space] <-> L-Glutamate [cytosol] + Na+ [cytosol]
   Genes: CCY70260.1

20. calcium transport in/out via proton antiporter, EC 2.A.19.-.-
   Ca2+ [cytosol] + H+ [extracellular space] <-> Ca2+ [extracellular space] + H+ [cytosol]
   Genes: CCY69752.1

21. chromate transport out via proton antiport, EC 2.A.51.-.-
   chromate [cytosol] + H+ [extracellular space] <-> chromate [extracellular space] + H+ [cytosol]
   Genes: CCY70023.1 or CCY70024.1

22. Ammonia transport via diffusion
   NH3 [extracellular space] <-> NH3 [cytosol]
   Genes: CCY70026.1 or CCY70724.1

23. potassium irreversible transport via proton symporter, EC 2.A.37.-.-
   K+ [extracellular space] + H+ [extracellular space] <-> K+ [cytosol] + H+ [cytosol]
   Genes: CCY68787.1

24. phosphate-transporting ATPase, EC 3.6.3.27, 3.A.1.7.-, 7.3.2.1
   Phosphate [extracellular space] + H2O [cytosol] + ATP [cytosol] -> ADP [cytosol] + 2 Phosphate [cytosol] + H+ [cytosol]
   Genes: CCY69371.1 or CCY68478.1 or CCY69370.1 or CCY69369.1 or CCY69368.1

25. nonpolar-amino-acid-transporting ATPase, EC 3.6.3.22
   L-Methionine [extracellular space] + H2O [cytosol] + ATP [cytosol] -> L-Methionine [cytosol] + ADP [cytosol] + Phosphate [cytosol] + H+ [cytosol]
   Genes: CCY69340.1 or (CCY69341.1 and CCY69339.1)

26. cytochrome oxidase bo3 (ubiquinol-8: 2.5 protons)
   0.5 O2 [cytosol] + 2.5 H+ [cytosol] + Ubiquinol-8 [cytosol] -> H2O [cytosol] + 2.5 H+ [extracellular space] + Ubiquinone-8 [cytosol]
   Genes: CCY69164.1

27. zinc transport via ABC system, EC 3.A.1.15.-, 7.2.2.s
   Zn2+ [extracellular space] + H2O [cytosol] + ATP [cytosol] -> Zn2+ [cytosol] + ADP [cytosol] + Phosphate [cytosol] + H+ [cytosol]
   Genes: CCY69361.1 or CCY69360.1 or CCY69362.1

28. spermidine transport via ABC system, EC 3.6.3.31
   Spermidine [extracellular space] + H2O [cytosol] + ATP [cytosol] -> Spermidine [cytosol] + ADP [cytosol] + Phosphate [cytosol] + H+ [cytosol]
   Genes: CCY69920.1 or CCY69922.1 or CCY69921.1

29. D-methionine transport via ABC system, EC 7.4.2.j
   D-Methionine [extracellular space] + H2O [cytosol] + ATP [cytosol] -> D-Methionine [cytosol] + ADP [cytosol] + Phosphate [cytosol] + H+ [cytosol]
   Genes: CCY69341.1 and CCY69339.1

30. putrescine transport via ABC system, EC 3.6.3.31
   Putrescine [extracellular space] + H2O [cytosol] + ATP [cytosol] -> ADP [cytosol] + Phosphate [cytosol] + H+ [cytosol] + Putrescine [cytosol]
   Genes: CCY69920.1 or CCY69922.1 or CCY69921.1

31. riboflavin transport in via proton symport
   Riboflavin [extracellular space] + H+ [extracellular space] <-> H+ [cytosol] + Riboflavin [cytosol]
   Genes: CCY69274.1

32. iron (II) transport via diffusion (extracellular to periplasm)
   Fe2+ [cytosol] <-> Fe2+ [extracellular space]
   Genes: CCY69427.1 or CCY68482.1

33. Maltose-ABC transport, EC 3.6.3.18, 3.6.3.19, 3.A.1.1.-
   H2O [cytosol] + ATP [cytosol] + Maltose [extracellular space] -> ADP [cytosol] + Phosphate [cytosol] + H+ [cytosol] + Maltose [cytosol]
   Genes: CCY69315.1 or CCY70778.1 or CCY69634.1 or CCY69731.1 or CCY70585.1 or CCY69730.1 or CCY70779.1 or CCY69316.1 or CCY69635.1

34. formate transport in via proton symport
   Formate [extracellular space] + H+ [extracellular space] <-> Formate [cytosol] + H+ [cytosol]
   Genes: CCY68373.1

35. Proton sodium antiport
   H+ [cytosol] + Na+ [extracellular space] <-> H+ [extracellular space] + Na+ [cytosol]
   Genes: CCY69752.1 or CCY69125.1 or CCY69302.1 or CCY68383.1 or CCY69302.1 or CCY68383.1

36. cobalt (Co+2) transport via diffusion (extracellular to periplasm)
   Co2+ [cytosol] <-> Co2+ [extracellular space]
   Genes: CCY70608.1

37. L-methionine S-oxide transport via ABC system
   L-Methionine S-oxide [extracellular space] + H2O [cytosol] + ATP [cytosol] -> L-Methionine S-oxide [cytosol] + ADP [cytosol] + Phosphate [cytosol] + H+ [cytosol]
   Genes: CCY69341.1 and CCY69339.1

38. Mercury (Hg+2) ABC transporter (periplasm)
   Hg2+ [cytosol] + H2O [cytosol] + ATP [cytosol] -> Hg2+ [extracellular space] + ADP [cytosol] + Phosphate [cytosol] + H+ [cytosol]
   Genes: CCY70486.1 or CCY70824.1 or CCY70562.1

39. phosphate transport in/out via three Na+ symporter, EC 2.A.58.-.-
   Phosphate [extracellular space] + 3 Na+ [extracellular space] <-> Phosphate [cytosol] + 3 Na+ [cytosol]
   Genes: CCY69492.1 or CCY69375.1

40. sulfate transport in via proton symport, EC 2.A.53.-.-
   Sulfate [extracellular space] + H+ [extracellular space] <-> Sulfate [cytosol] + H+ [cytosol]
   Genes: CCY70271.1

41. nonpolar-amino-acid-transporting ATPase, EC 3.6.3.22
   L-Isoleucine [extracellular space] + H2O [cytosol] + ATP [cytosol] -> ADP [cytosol] + Phosphate [cytosol] + H+ [cytosol] + L-Isoleucine [cytosol]
   Genes: CCY70307.1 or CCY70308.1 or CCY70306.1 or CCY70305.1 or CCY70309.1

42. Biotin ABC transporter
   BIOT [extracellular space] + H2O [cytosol] + ATP [cytosol] -> ADP [cytosol] + Phosphate [cytosol] + H+ [cytosol] + BIOT [cytosol]
   Genes: CCY70247.1

43. potassium transport out via proton antiport, EC 2.A.37.-.-
   H+ [extracellular space] + K+ [cytosol] <-> H+ [cytosol] + K+ [extracellular space]
   Genes: CCY68788.1

44. Uracil permease, EC 2.A.40.-.-
   Uracil [extracellular space] + H+ [extracellular space] <-> H+ [cytosol] + Uracil [cytosol]
   Genes: CCY69937.1

45. nonpolar-amino-acid-transporting ATPase, EC 3.6.3.22
   L-Valine [extracellular space] + H2O [cytosol] + ATP [cytosol] -> ADP [cytosol] + Phosphate [cytosol] + H+ [cytosol] + L-Valine [cytosol]
   Genes: CCY70307.1 or CCY70308.1 or CCY70306.1 or CCY70305.1 or CCY70309.1

46. H2Ot5
   H2O [cytosol] -> H2O [extracellular space]

47. ATP phosphohydrolase (ferric-ion-transporting), EC 3.6.3.30, 7.2.2.e
   fe3 [extracellular space] + H2O [cytosol] + ATP [cytosol] -> fe3 [cytosol] + ADP [cytosol] + Phosphate [cytosol] + H+ [cytosol]

48. O2 transport via diffusion
   O2 [extracellular space] <-> O2 [cytosol]

49. CO2 transporter via diffusion
   CO2 [extracellular space] <-> CO2 [cytosol]

50. ADNt2r
   H+ [extracellular space] + Adenosine [extracellular space] -> H+ [cytosol] + Adenosine [cytosol]

51. Transport of 7,8-diaminononanoate, extracellular
   7-8-Diaminononanoate [cytosol] + H+ [cytosol] -> H+ [extracellular space] + 7-8-Diaminononanoate [extracellular space]

52. S-adenosylmethionine permease SAM3
   S-Adenosyl-L-methionine [extracellular space] + H+ [extracellular space] -> S-Adenosyl-L-methionine [cytosol] + H+ [cytosol]

53. Transport of deoxyadenosine, extracellular
   H+ [extracellular space] + Deoxyadenosine [extracellular space] -> H+ [cytosol] + Deoxyadenosine [cytosol]

54. NADH dehydrogenase (demethylmenaquinone-8 & 2.8 protons), EC 1.6.5.3
   NAD [cytosol] + 2.8 H+ [extracellular space] + 2-Demethylmenaquinol 8 [cytosol] -> NADH [cytosol] + 3.8 H+ [cytosol] + 2-Demethylmenaquinone 8 [cytosol]

55. Heme transport via ABC system
   H2O [cytosol] + ATP [cytosol] + Heme [extracellular space] -> ADP [cytosol] + Phosphate [cytosol] + Heme [cytosol] + H+ [cytosol]

56. Thiamine transporter
   H+ [extracellular space] + Thiamin [extracellular space] -> H+ [cytosol] + Thiamin [cytosol]

57. L-lysine transport in via proton symport (periplasm)
   L-Lysine [extracellular space] + H+ [extracellular space] -> L-Lysine [cytosol] + H+ [cytosol]

58. L-tryptophan transport in via proton symport, EC 2.A.3.1.-
   L-Tryptophan [extracellular space] + H+ [extracellular space] -> L-Tryptophan [cytosol] + H+ [cytosol]

59. manganese transport in via proton symport, EC 2.A.55.-.-
   Mn2+ [extracellular space] + H+ [extracellular space] -> Mn2+ [cytosol] + H+ [cytosol]

60. Transport of 8-amino-7-oxononanoate, extracellular
   H+ [extracellular space] + 8-Amino-7-oxononanoate [extracellular space] -> H+ [cytosol] + 8-Amino-7-oxononanoate [cytosol]

61. folate transport via proton simport
   H+ [extracellular space] + Folate [extracellular space] -> H+ [cytosol] + Folate [cytosol]

62. 1,2 diacylglycerol transport via flipping (periplasm to cytoplasm, n-C18:0)
   1,2-Diacyl-sn-glycerol dioctadecanoyl [extracellular space] -> 1,2-Diacyl-sn-glycerol dioctadecanoyl [cytosol]

63. Reduced glutathione via ABC system (periplasm), EC 7.4.2.i
   H2O [cytosol] + ATP [cytosol] + GSH [extracellular space] -> ADP [cytosol] + Phosphate [cytosol] + GSH [cytosol] + H+ [cytosol]

64. D-alanyl-D-alanine (DalaDala) transport via ABC system (periplasm), EC 3.6.3.23
   H2O [cytosol] + ATP [cytosol] + Ala-Ala [extracellular space] -> ADP [cytosol] + Phosphate [cytosol] + H+ [cytosol] + Ala-Ala [cytosol]

65. Chloride/proton antiport
   H+ [cytosol] + 2 Cl- [extracellular space] -> H+ [extracellular space] + 2 Cl- [cytosol]

66. TRANS-RXNBWI-115525
   H+ [cytosol] + fe3 [extracellular space] -> H+ [extracellular space] + fe3 [cytosol]

67. Copper transport via ABC system
   Cu2+ [extracellular space] + H2O [cytosol] + ATP [cytosol] -> Cu2+ [cytosol] + ADP [cytosol] + Phosphate [cytosol] + H+ [cytosol]
   Genes: CCY70486.1 or CCY70824.1 or CCY70562.1

68. Copper-transporting ATPase, EC 3.6.3.-, 3.6.3.4, 3.A.3.-.-
   H2O [cytosol] + ATP [cytosol] + Cu2+ [cytosol] -> ADP [cytosol] + Phosphate [cytosol] + Cu2+ [extracellular space] + H+ [cytosol]
   Genes: CCY70486.1 or CCY70824.1 or CCY70562.1

69. nonpolar-amino-acid-transporting ATPase, EC 3.6.3.22
   L-Leucine [extracellular space] + H2O [cytosol] + ATP [cytosol] -> L-Leucine [cytosol] + ADP [cytosol] + Phosphate [cytosol] + H+ [cytosol]
   Genes: CCY70307.1 or CCY70308.1 or CCY70306.1 or CCY70305.1 or CCY70309.1

70. L-leucine transport in via proton antiport (vacuolar)
   H+ [extracellular space] + L-Leucine [cytosol] -> H+ [cytosol] + L-Leucine [extracellular space]

71. magnesium transport in/out via permease (no H+), EC 1.A.35.-.-
   Mg [cytosol] <-> Mg [extracellular space]
   Genes: CCY70608.1

72. Mg2+-importing ATPase, EC 3.6.3.2, 7.2.2.m
   H2O [cytosol] + ATP [cytosol] + Mg [extracellular space] -> ADP [cytosol] + Phosphate [cytosol] + H+ [cytosol] + Mg [cytosol]

73. magnesium (Mg+2) transport in/out via proton antiport (periplasm)
   2 H+ [cytosol] + Mg [extracellular space] -> 2 H+ [extracellular space] + Mg [cytosol]

74. cytochrome-aa oxidase (2 protons translocated)
   cytochrome-aa-red [cytosol] + 0.5 O2 [cytosol] + 4 H+ [cytosol] -> cytochrome-aa-ox [cytosol] + H2O [cytosol] + 2 H+ [extracellular space]

75. cytochrome-aa reductase (menaquinol: 2 protons)
   Menaquinol 8 [cytosol] + cytochrome-aa-ox [cytosol] -> 2 H+ [extracellular space] + Menaquinone 8 [cytosol] + cytochrome-aa-red [cytosol]